One subsystem of blankName (saracardoso/Metabolic_Models), a genome-scale metabolic model of Homo sapiens: 455 reactions and 65 genes (part 2 of 3).

160. Fatty Acid Beta Oxidation (C14->C14Oh), Mitochondrial
   FAD + H2O + myristoyl-CoA => (S)-3-hydroxytetradecanoyl-CoA + FADH2  (mitochondria)
   Genes: ACADVL and HADHA
   Evidence: PMID 11427448

161. Transport of (S)-3-Hydroxytetradecanoyl Coenzyme A from Mitochondria into the Cytosol
   (S)-3-hydroxytetradecanoyl-CoA [mitochondria] <=> (S)-3-hydroxytetradecanoyl-CoA [cytosol]
   Genes: DBI
   Evidence: PMID 20511713, 11859412, 16908521, 8001684
   MetaNetX MNXR100743

162. Fatty Acid Beta Oxidation (C16->C16Oh), Mitochondrial
   FAD + H2O + palmitoyl-CoA => FADH2 + 3-Hydroxyhexadecanoyl Coenzyme A  (mitochondria)
   Genes: ACADVL and HADHA
   Evidence: PMID 9510849, 10657369

163. Transport of 3-Hydroxyhexadecanoylcoa from Mitochondria into the Cytosol
   3-Hydroxyhexadecanoyl Coenzyme A [mitochondria] <=> 3-Hydroxyhexadecanoyl Coenzyme A [cytosol]
   Genes: DBI
   Evidence: PMID 20511713, 11859412, 16908521, 8001684
   MetaNetX MNXR100586

164. Fatty Acid Beta Oxidation (C18->C18Oh), Mitochondrial
   FAD + H2O + stearoyl-CoA => FADH2 + (S)-3-Hydroxyoctadecanoyl Coenzyme A  (mitochondria)
   Genes: ACADVL and HADHA
   Evidence: PMID 11751554

165. Transport of (S)-3-Hydroxyoctadecanoyl Coenzyme A from Mitochondria into the Cytosol
   (S)-3-Hydroxyoctadecanoyl Coenzyme A [mitochondria] <=> (S)-3-Hydroxyoctadecanoyl Coenzyme A [cytosol]
   Genes: DBI
   Evidence: PMID 20511713, 11859412, 16908521, 8001684

166. Beta Oxidation of Fatty Acid, EC 4.2.1.74
   CoA + dihomo-gamma-linolenoyl-CoA + FAD + H2O + NAD+ => acetyl-CoA + FADH2 + gamma-linolenoyl-CoA + H+ + NADH  (mitochondria)
   Genes: ACADM or ACADS
   MetaNetX MNXR99339

167. Beta Oxidation of Fatty Acid, EC 4.2.1.74
   5 CoA + gamma-linolenoyl-CoA + 5 H2O + 5 NAD+ + 2 O2 => 5 acetyl-CoA + 5 H+ + 2 H2O2 + 5 NADH + octanoyl-CoA  (mitochondria)
   Genes: ACADM or ACADS
   MetaNetX MNXR99326

168. Fatty Acid Beta Oxidation (C18:3->C16:3), Mitochondrial
   CoA + FAD + gamma-linolenoyl-CoA + H2O + NAD+ => acetyl-CoA + FADH2 + H+ + NADH + 4,7,10-Hexadecatrienoyl Coenzyme A  (mitochondria)
   Genes: ACADVL and HADHA and HADHB
   Evidence: PMID 20195903, 20490924, 17143551

169. Fatty Acid Beta Oxidation (C16:3->C16:4), Mitochondrial
   FAD + 4,7,10-Hexadecatrienoyl Coenzyme A => FADH2 + 2,4,7,10-Hexadecatetraenoyl Coenzyme A  (mitochondria)
   Genes: ACADVL
   Evidence: PMID 17374501

170. Fatty Acid Beta Oxidation (C16:4->C16:3), Mitochondrial
   H+ + NADPH + 2,4,7,10-Hexadecatetraenoyl Coenzyme A => NADP+ + 3,7,10-Hexadecatrienoyl Coenzyme A  (mitochondria)
   Genes: DECR1
   Evidence: PMID 7818482

171. Isomerization (C16:3), Mitochondrial
   3,7,10-Hexadecatrienoyl Coenzyme A => 2,7,10-Hexadecatrienoyl Coenzyme A  (mitochondria)
   Genes: ECI1
   Evidence: PMID 15351645

172. Fatty Acid Beta Oxidation (C16:3->C14:2), Mitochondrial
   CoA + H2O + NAD+ + 2,7,10-Hexadecatrienoyl Coenzyme A => acetyl-CoA + H+ + NADH + 5,8-Tetradecadienoyl Coenzyme A  (mitochondria)
   Genes: HADHA and HADHB
   Evidence: PMID 20195903, 20490924, 17143551

173. Fatty Acid Beta Oxidation (C14:2->C12:2), Mitochondrial
   CoA + FAD + H2O + NAD+ + 5,8-Tetradecadienoyl Coenzyme A => acetyl-CoA + FADH2 + H+ + NADH + 3,6-Dodecadienoyl Coenzyme A  (mitochondria)
   Genes: ACADVL and HADHA and HADHB
   Evidence: PMID 20195903, 20490924, 17143551

174. Isomerization (C12:2), Mitochondrial
   3,6-Dodecadienoyl Coenzyme A => 2,6-Dodecadienoyl Coenzyme A  (mitochondria)
   Genes: ECI1
   Evidence: PMID 15351645

175. Fatty Acid Beta Oxidation (C12:2->C10:1), Mitochondrial
   CoA + H2O + NAD+ + 2,6-Dodecadienoyl Coenzyme A => 4-cis-decenoyl-CoA + acetyl-CoA + H+ + NADH  (mitochondria)
   Genes: ECHS1 and HADH and ACAA2
   Evidence: PMID 20195903, 20490924, 17143551

176. Acyl Coenzyme A Oxidase, EC 1.3.3.6
   4-cis-decenoyl-CoA + O2 => 2-trans-4-cis-decadienoyl-CoA + H2O2  (mitochondria)
   Genes: ACOX1
   Evidence: PMID 11356164, 7775433

177. Reduction (C10:2->C10:1), Mitochondrial
   2-trans-4-cis-decadienoyl-CoA + H+ + NADPH => NADP+ + trans-3-decenoyl-CoA  (mitochondria)
   Genes: DECR1
   Evidence: PMID 7818482

178. Beta Oxidation Fatty Acid, EC 4.2.1.74
   (8Z,11Z,14Z,17Z)-eicosatetraenoyl-CoA + CoA + FAD + H2O + NAD+ => (6Z,9Z,12Z,15Z)-octadecatetraenoyl-CoA + acetyl-CoA + FADH2 + H+ + NADH  (mitochondria)
   Genes: ACADM or ACADS
   MetaNetX MNXR99341

179. Beta Oxidation of Fatty Acid, EC 4.2.1.74
   (6Z,9Z,12Z,15Z)-octadecatetraenoyl-CoA + 5 CoA + FAD + 5 H2O + 5 NAD+ => 5 acetyl-CoA + FADH2 + 5 H+ + 5 NADH + octanoyl-CoA  (mitochondria)
   Genes: ACADM or ACADS
   MetaNetX MNXR99330

180. Fatty Acid Beta Oxidation (C18:4->C16:4), Mitochondrial
   (6Z,9Z,12Z,15Z)-octadecatetraenoyl-CoA + CoA + FAD + H2O + NAD+ => acetyl-CoA + FADH2 + H+ + NADH + 4,7,10,13-Hexadecatetraenoyl Coenzyme A  (mitochondria)
   Genes: ACADVL and HADHA and HADHB
   Evidence: PMID 20195903, 20490924, 17143551

181. Fatty Acid Beta Oxidation (C16:4->C16:5), Mitochondrial
   FAD + 4,7,10,13-Hexadecatetraenoyl Coenzyme A => FADH2 + 2,4,7,10,13-Hexadecapentaenoyl Coenzyme A  (mitochondria)
   Genes: ACADVL
   Evidence: PMID 17374501

182. Fatty Acid Beta Oxidation (C16:5->C16:4), Mitochondrial
   H+ + NADPH + 2,4,7,10,13-Hexadecapentaenoyl Coenzyme A => NADP+ + 3,7,10,13-Hexadecatetraenoyl Coenzyme A  (mitochondria)
   Genes: DECR1
   Evidence: PMID 7818482

183. Isomerization (C16:4), Mitochondrial
   3,7,10,13-Hexadecatetraenoyl Coenzyme A => 2,7,10,13-Hexadecatetraenoyl Coenzyme A  (mitochondria)
   Genes: ECI1
   Evidence: PMID 15351645

184. Fatty Acid Beta Oxidation (C16:4->C14:3), Mitochondrial
   CoA + H2O + NAD+ + 2,7,10,13-Hexadecatetraenoyl Coenzyme A => acetyl-CoA + H+ + NADH + 5,8,11-Tetradecatrienoyl Coenzyme A  (mitochondria)
   Genes: HADHA and HADHB
   Evidence: PMID 20195903, 20490924, 17143551

185. Beta Oxidation of Long Chain Fatty Acid, EC 4.2.1.74
   (7Z,10Z,13Z,16Z)-docosatetraenoyl-CoA + CoA + FAD + H2O + NAD+ => acetyl-CoA + arachidonyl-CoA + FADH2 + H+ + NADH  (mitochondria)
   Genes: ACADM or ACADS
   MetaNetX MNXR99349

186. Beta Oxidation of Long Chain Fatty Acid, EC 1.3.99.3
   arachidonyl-CoA + 9 CoA + 5 FAD + 9 H2O + 9 NAD+ => 10 acetyl-CoA + 5 FADH2 + 9 H+ + 9 NADH  (mitochondria)
   Genes: ACADM or ACADS
   Evidence: PMID 2565344, 3035565
   MetaNetX MNXR99340

187. Beta Oxidation of Long Chain Fatty Acid, EC 4.2.1.74
   (4Z,7Z,10Z,13Z,16Z)-docosapentaenoyl-CoA + CoA + H2O + NAD+ + O2 => (5Z,8Z,11Z,14Z,17Z)-eicosapentaenoyl-CoA + acetyl-CoA + H+ + H2O2 + NADH  (mitochondria)
   Genes: ACADM or ACADS
   MetaNetX MNXR99352

188. Beta Oxidation of Fatty Acid, EC 4.2.1.74
   (5Z,8Z,11Z,14Z,17Z)-eicosapentaenoyl-CoA + CoA + H2O + NAD+ => (6Z,9Z,12Z,15Z)-octadecatetraenoyl-CoA + acetyl-CoA + H+ + NADH  (mitochondria)
   Genes: ACADM or ACADS
   MetaNetX MNXR99344

189. Beta Oxidation of Long Chain Fatty Acid, EC 4.2.1.74
   (4Z,7Z,10Z,13Z,16Z,19Z)-docosahexaenoyl-CoA + CoA + H2O + NAD+ => (5Z,8Z,11Z,14Z,17Z)-eicosapentaenoyl-CoA + acetyl-CoA + H+ + NADH  (mitochondria)
   Genes: ACADM or ACADS
   Evidence: PMID 2565344, 3035565
   MetaNetX MNXR99356

190. Beta Oxidation of Long Chain Fatty Acid, EC 4.2.1.74
   (15Z)-tetracosenoyl-CoA + 3 CoA + 3 H2O + 3 NAD+ + 3 O2 => 3 acetyl-CoA + 3 H+ + 3 H2O2 + 3 NADH + oleoyl-CoA  (peroxisome)
   Genes: (ACAA1 and HSD17B4 and ACOX1) or (ACAA1 and EHHADH and ACOX1)
   MetaNetX MNXR99361

191. Acetyl Coenzyme A C-Acyltransferase, EC 2.3.1.16
   3-oxo-all-cis-6,9,12,15,18-tetracosapentaenoyl-CoA + CoA + 2 H+ <=> acetyl-CoA + (7Z,10Z,13Z,16Z)-docosatetraenoyl-CoA  (peroxisome)
   Genes: ACAA1
   Evidence: PMID 11734209

192. Beta Oxidation of Long Chain Fatty Acid, EC 4.2.1.74
   CoA + H2O + NAD+ + O2 + (7Z,10Z,13Z,16Z)-docosatetraenoyl-CoA => acetyl-CoA + arachidonyl-CoA + H+ + H2O2 + NADH  (peroxisome)
   Genes: (ACAA1 and HSD17B4 and ACOX1) or (ACAA1 and EHHADH and ACOX1)
   MetaNetX MNXR99350 Closed in the default model.

193. Palmitoyl Coenzyme A:L-Carnitine O-Palmitoyltransferase, EC 2.3.1.21
   arachidonyl-CoA + L-carnitine => CoA + arachidonyl-carnitine  (peroxisome)
   Genes: CPT1A and CPT2
   Evidence: PMID 1735445, 1988962, 2355017, 6361812, 7892212
   MetaNetX MNXR96400

194. Beta Oxidation of Long Chain Fatty Acid, EC 4.2.1.74
   (9Z,12Z,15Z,18Z)-tetracosatetraenoyl-CoA + CoA + H2O + NAD+ + O2 => acetyl-CoA + H+ + H2O2 + NADH + (7Z,10Z,13Z,16Z)-docosatetraenoyl-CoA  (peroxisome)
   Genes: (ACAA1 and HSD17B4 and ACOX1) or (ACAA1 and EHHADH and ACOX1)
   MetaNetX MNXR99363 Closed in the default model.

195. Beta Oxidation of Long Chain Fatty Acid, EC 4.2.1.74
   (9Z,12Z,15Z,18Z,21Z)-tetracosapentaenoyl-CoA + CoA + H2O + NAD+ + O2 => acetyl-CoA + H+ + H2O2 + NADH + (7Z,10Z,13Z,16Z,19Z)-docosapentaenoyl-CoA  (peroxisome)
   Genes: (ACAA1 and HSD17B4 and ACOX1) or (ACAA1 and EHHADH and ACOX1)
   MetaNetX MNXR99364 Closed in the default model.

196. Beta Oxidation of Long Chain Fatty Acid, EC 4.2.1.74
   (6Z,9Z,12Z,15Z,18Z)-tetracosapentaenoyl-CoA + CoA + H2O + NAD+ + O2 => (4Z,7Z,10Z,13Z,16Z)-docosapentaenoyl-CoA + acetyl-CoA + H+ + H2O2 + NADH  (peroxisome)
   Genes: (ACAA1 and HSD17B4 and ACOX1) or (ACAA1 and EHHADH and ACOX1)
   MetaNetX MNXR99365 Closed in the default model.

197. Beta Oxidation of Long Chain Fatty Acid, EC 4.2.1.74
   (4Z,7Z,10Z,13Z,16Z)-docosapentaenoyl-CoA + CoA + H2O + NAD+ + O2 => acetyl-CoA + H+ + H2O2 + NADH + (5Z,8Z,11Z,14Z,17Z)-eicosapentaenoyl-CoA  (peroxisome)
   Genes: (ACAA1 and HSD17B4 and ACOX1) or (ACAA1 and EHHADH and ACOX1)
   MetaNetX MNXR99352 Closed in the default model.

198. Beta Oxidation of Long Chain Fatty Acid, EC 4.2.1.74
   CoA + H2O + NAD+ + (5Z,8Z,11Z,14Z,17Z)-eicosapentaenoyl-CoA => acetyl-CoA + H+ + NADH + (6Z,9Z,12Z,15Z)-octadecatetraenoyl-CoA  (peroxisome)
   Genes: (ACAA1 and EHHADH and ACOX1) or (ACAA1 and HSD17B4 and ACOX1)
   MetaNetX MNXR99344 Closed in the default model.

199. Beta Oxidation of Long Chain Fatty Acid, EC 4.2.1.74
   5 CoA + 5 H2O + 5 NAD+ + O2 + (6Z,9Z,12Z,15Z)-octadecatetraenoyl-CoA => 5 acetyl-CoA + 5 H+ + H2O2 + 5 NADH + octanoyl-CoA  (peroxisome)
   Genes: (ACAA1 and HSD17B4 and ACOX1) or (ACAA1 and EHHADH and ACOX1)
   MetaNetX MNXR99331 Closed in the default model.

200. Fatty Acid Beta Oxidation (C8->C6), Peroxisomal
   CoA + H2O + NAD+ + O2 + octanoyl-CoA => acetyl-CoA + H+ + H2O2 + hexanoyl-CoA + NADH  (peroxisome)
   Genes: ACAA1 and EHHADH and HSD17B4 and ACOX1
   Evidence: PMID 11411544 Closed in the default model.

201. Fatty Acid Beta Oxidation (C6->C4), Peroxisomal
   CoA + H2O + hexanoyl-CoA + NAD+ + O2 => acetyl-CoA + butyryl-CoA + H+ + H2O2 + NADH  (peroxisome)
   Genes: ACAA1 and EHHADH and HSD17B4 and ACOX1
   Evidence: PMID 11356164 Closed in the default model.

202. Acylcoa Hydrolase, Peroxisome
   H2O + hexanoyl-CoA => CoA + H+ + Hexanoate (N-C6:0)  (peroxisome) Closed in the default model.

203. Fatty Acid Beta Oxidation (C18:4->C16:4), Peroxisomal
   CoA + H2O + NAD+ + O2 + (6Z,9Z,12Z,15Z)-octadecatetraenoyl-CoA => acetyl-CoA + H+ + H2O2 + NADH + 4,7,10,13-Hexadecatetraenoyl Coenzyme A  (peroxisome)
   Genes: ACAA1 and EHHADH and HSD17B4 and ACOX1
   Evidence: PMID 20558530 Closed in the default model.

204. Fatty Acid Beta Oxidation (C16:4->C16:5), Peroxisomal
   O2 + 4,7,10,13-Hexadecatetraenoyl Coenzyme A => H2O2 + 2,4,7,10,13-Hexadecapentaenoyl Coenzyme A  (peroxisome)
   Genes: ACOX1
   Evidence: PMID 18536048, 17458872 Closed in the default model.

205. Fatty Acid Beta Oxidation (C16:5->C16:4), Peroxisomal
   H+ + NADPH + 2,4,7,10,13-Hexadecapentaenoyl Coenzyme A => NADP+ + 3,7,10,13-Hexadecatetraenoyl Coenzyme A  (peroxisome)
   Genes: DECR2
   Evidence: PMID 11514237 Closed in the default model.

206. Isomerization (C16:4), Peroxisomal
   3,7,10,13-Hexadecatetraenoyl Coenzyme A => 2,7,10,13-Hexadecatetraenoyl Coenzyme A  (peroxisome)
   Genes: EHHADH or ECI2
   Evidence: PMID 1495956, 2303409, 10419495, 3582650 Closed in the default model.

207. Fatty Acid Beta Oxidation (C16:4->C14:3), Peroxisomal
   CoA + H2O + NAD+ + 2,7,10,13-Hexadecatetraenoyl Coenzyme A => acetyl-CoA + H+ + NADH + 5,8,11-Tetradecatrienoyl Coenzyme A  (peroxisome)
   Genes: ACAA1 and EHHADH and HSD17B4
   Evidence: PMID 7876265, 20558530 Closed in the default model.

208. Fatty Acid Beta Oxidation (C14:3->C12:3), Peroxisomal
   CoA + H2O + NAD+ + O2 + 5,8,11-Tetradecatrienoyl Coenzyme A => acetyl-CoA + H+ + H2O2 + NADH + 3,6,9-Dodecatrienoyl Coenzyme A  (peroxisome)
   Genes: ACAA1 and EHHADH and HSD17B4 and ACOX1
   Evidence: PMID 20558530 Closed in the default model.

209. Isomerization (C12:3), Peroxisomal
   3,6,9-Dodecatrienoyl Coenzyme A => 2,6,9-Dodecatrienoyl Coenzyme A  (peroxisome)
   Genes: EHHADH or ECI2
   Evidence: PMID 1495956, 2303409, 10419495, 3582650 Closed in the default model.

210. Fatty Acid Beta Oxidation (C12:3->C10:2), Peroxisomal
   CoA + H2O + NAD+ + 2,6,9-Dodecatrienoyl Coenzyme A => acetyl-CoA + H+ + NADH + 4,7-Decadienoyl Coenzyme A  (peroxisome)
   Genes: ACAA1 and EHHADH and HSD17B4
   Evidence: PMID 20558530, 20064629 Closed in the default model.

211. Fatty Acid Beta Oxidation (C10:2->C10:3), Peroxisomal
   O2 + 4,7-Decadienoyl Coenzyme A => H2O2 + 2,4,7-Decatrienoyl Coenzyme A  (peroxisome)
   Genes: ACOX1
   Evidence: PMID 18536048, 17458872 Closed in the default model.

212. Fatty Acid Beta Oxidation (C10:3->C10:2), Peroxisomal
   H+ + NADPH + 2,4,7-Decatrienoyl Coenzyme A => NADP+ + 3,7-Decadienoyl Coenzyme A  (peroxisome)
   Genes: DECR2
   Evidence: PMID 11514237 Closed in the default model.

213. Isomerization (C10:2), Peroxisomal
   3,7-Decadienoyl Coenzyme A => 2,7-Decadienoyl Coenzyme A  (peroxisome)
   Genes: EHHADH or ECI2
   Evidence: PMID 1495956, 2303409, 10419495, 3582650 Closed in the default model.

214. Fatty Acid Beta Oxidation (C10:2->C8:1), Peroxisomal
   CoA + H2O + NAD+ + 2,7-Decadienoyl Coenzyme A => acetyl-CoA + H+ + NADH + 5-Octenoyl Coenzyme A  (peroxisome)
   Genes: ACAA1 and EHHADH and HSD17B4
   Evidence: PMID 20558530 Closed in the default model.

215. Fatty Acid Beta Oxidation (C8:1->C6:1), Peroxisomal
   CoA + H2O + NAD+ + O2 + 5-Octenoyl Coenzyme A => acetyl-CoA + H+ + H2O2 + NADH + 3-Hexenoyl Coenzyme A  (peroxisome)
   Genes: ACAA1 and EHHADH and HSD17B4 and ACOX1
   Evidence: PMID 20558530 Closed in the default model.

216. Isomerization (C6:1), Peroxisomal
   3-Hexenoyl Coenzyme A => (2E)-hexenoyl-CoA  (peroxisome)
   Genes: EHHADH or ECI2
   Evidence: PMID 1495956, 2303409, 10419495, 3582650 Closed in the default model.

217. Fatty Acid Beta Oxidation (C6:1->C4:0), Peroxisomal
   (2E)-hexenoyl-CoA + CoA + H2O + NAD+ => acetyl-CoA + butyryl-CoA + H+ + NADH  (peroxisome)
   Genes: ACAA1 and EHHADH and HSD17B4
   Evidence: PMID 20064629 Closed in the default model.

218. Fatty Acid Beta Oxidation (C22:5->C22:6), Peroxisomal
   (4Z,7Z,10Z,13Z,16Z)-docosapentaenoyl-CoA + O2 => H2O2 + 2,4,7,10,13,16-Docosahexenoyl Coenzyme A  (peroxisome)
   Genes: ACOX1
   Evidence: PMID 18536048, 17458872 Closed in the default model.

219. Fatty Acid Beta Oxidation (C22:6->C22:5), Peroxisomal
   H+ + NADPH + 2,4,7,10,13,16-Docosahexenoyl Coenzyme A => NADP+ + 3,7,10,13,16-Docosapentenoyl Coenzyme A  (peroxisome)
   Genes: DECR2
   Evidence: PMID 11514237 Closed in the default model.

220. Isomerization (C22:5), Peroxisomal
   3,7,10,13,16-Docosapentenoyl Coenzyme A => 2,7,10,13,16-Docosapentenoyl Coenzyme A  (peroxisome)
   Genes: EHHADH or ECI2
   Evidence: PMID 1495956, 2303409, 10419495, 3582650 Closed in the default model.

221. Fatty Acid Beta Oxidation (C22:5->C20:4), Peroxisomal
   CoA + H2O + NAD+ + 2,7,10,13,16-Docosapentenoyl Coenzyme A => acetyl-CoA + H+ + NADH + 5,8,11,14-Eicosatetraenoyl Coenzyme A  (peroxisome)
   Genes: ACAA1 and EHHADH and HSD17B4
   Evidence: PMID 20064629 Closed in the default model.

222. Fatty Acid Beta Oxidation (C20:4->C20:5), Peroxisomal
   O2 + 5,8,11,14-Eicosatetraenoyl Coenzyme A => H2O2 + 2,5,8,11,14-Eicosapentaenoyl Coenzyme A  (peroxisome)
   Genes: ACOX1
   Evidence: PMID 18536048, 17458872 Closed in the default model.

223. Fatty Acid Beta Oxidation (C20:5->C18:4), Peroxisomal
   CoA + H2O + NAD+ + 2,5,8,11,14-Eicosapentaenoyl Coenzyme A => acetyl-CoA + H+ + NADH + 3,6,9,12-Octadecatetraenoyl Coenzyme A  (peroxisome)
   Genes: ACAA1 and EHHADH and HSD17B4
   Evidence: PMID 20064629 Closed in the default model.

224. Isomerization (C18:4), Peroxisomal
   3,6,9,12-Octadecatetraenoyl Coenzyme A => 2,6,9,12-Octadecatetraenoyl Coenzyme A  (peroxisome)
   Genes: EHHADH or ECI2
   Evidence: PMID 1495956, 2303409, 10419495, 3582650 Closed in the default model.

225. Fatty Acid Beta Oxidation (C18:4->C16:3), Peroxisomal
   CoA + H2O + NAD+ + 2,6,9,12-Octadecatetraenoyl Coenzyme A => acetyl-CoA + H+ + NADH + 4,7,10-Hexadecatrienoyl Coenzyme A  (peroxisome)
   Genes: ACAA1 and EHHADH and HSD17B4
   Evidence: PMID 20064629 Closed in the default model.

226. Fatty Acid Beta Oxidation (C16:3->C16:4), Peroxisomal
   O2 + 4,7,10-Hexadecatrienoyl Coenzyme A => H2O2 + 2,4,7,10-Hexadecatetraenoyl Coenzyme A  (peroxisome)
   Genes: ACOX1
   Evidence: PMID 18536048, 17458872 Closed in the default model.

227. Fatty Acid Beta Oxidation (C16:4->C16:3), Peroxisomal
   H+ + NADPH + 2,4,7,10-Hexadecatetraenoyl Coenzyme A => NADP+ + 3,7,10-Hexadecatrienoyl Coenzyme A  (peroxisome)
   Genes: DECR2
   Evidence: PMID 11514237 Closed in the default model.

228. Isomerization (C16:3), Peroxisomal
   3,7,10-Hexadecatrienoyl Coenzyme A => 2,7,10-Hexadecatrienoyl Coenzyme A  (peroxisome)
   Genes: EHHADH or ECI2
   Evidence: PMID 1495956, 2303409, 10419495, 3582650 Closed in the default model.

229. Fatty Acid Beta Oxidation (C16:3->C14:2), Peroxisomal
   CoA + H2O + NAD+ + 2,7,10-Hexadecatrienoyl Coenzyme A => acetyl-CoA + H+ + NADH + 5,8-Tetradecadienoyl Coenzyme A  (peroxisome)
   Genes: ACAA1 and EHHADH and HSD17B4
   Evidence: PMID 20558530 Closed in the default model.

230. Fatty Acid Beta Oxidation (C14:2->C12:2), Peroxisomal
   CoA + H2O + NAD+ + O2 + 5,8-Tetradecadienoyl Coenzyme A => acetyl-CoA + H+ + H2O2 + NADH + 3,6-Dodecadienoyl Coenzyme A  (peroxisome)
   Genes: ACAA1 and EHHADH and HSD17B4 and ACOX1
   Evidence: PMID 20558530 Closed in the default model.

231. Isomerization (C12:2), Peroxisomal
   3,6-Dodecadienoyl Coenzyme A => 2,6-Dodecadienoyl Coenzyme A  (peroxisome)
   Genes: EHHADH or ECI2
   Evidence: PMID 1495956, 2303409, 10419495, 3582650 Closed in the default model.

232. Fatty Acid Beta Oxidation (C12:2->C10:1), Peroxisomal
   CoA + H2O + NAD+ + 2,6-Dodecadienoyl Coenzyme A => 4-cis-decenoyl-CoA + acetyl-CoA + H+ + NADH  (peroxisome)
   Genes: ACAA1 and EHHADH and HSD17B4
   Evidence: PMID 20558530 Closed in the default model.

233. RE1519X, EC 1.3.99.13
   4-cis-decenoyl-CoA + FAD => 2-trans-4-cis-decadienoyl-CoA + FADH2  (peroxisome)
   Genes: ACOX3 or ACOX1
   Evidence: PMID 10407780, 11356167, 8973539 Closed in the default model.

234. Fatty Acid Beta Oxidation (C10:2->C10:1), Peroxisomal
   2-trans-4-cis-decadienoyl-CoA + H+ + NADPH => NADP+ + trans-3-decenoyl-CoA  (peroxisome)
   Genes: DECR2
   Evidence: PMID 11514237 Closed in the default model.

235. Fatty Acid Beta Oxidation (C10:1->C10:2), Peroxisomal
   4-cis-decenoyl-CoA + O2 => 2-trans-4-cis-decadienoyl-CoA + H2O2  (peroxisome)
   Genes: ACOX1
   Evidence: PMID 18536048, 17458872 Closed in the default model.

236. Beta Oxidation of Long Chain Fatty Acid, EC 4.2.1.74
   (6Z,9Z,12Z,15Z,18Z,21Z)-tetracosahexaenoyl-CoA + CoA + H2O + NAD+ + O2 => (4Z,7Z,10Z,13Z,16Z,19Z)-docosahexaenoyl-CoA + acetyl-CoA + H+ + H2O2 + NADH  (peroxisome)
   Genes: (ACAA1 and HSD17B4 and ACOX1) or (ACAA1 and EHHADH and ACOX1)
   MetaNetX MNXR99366 Closed in the default model.

237. Beta Oxidation of Long Chain Fatty Acid, EC 4.2.1.74
   (4Z,7Z,10Z,13Z,16Z,19Z)-docosahexaenoyl-CoA + CoA + H2O + NAD+ => acetyl-CoA + H+ + NADH + (5Z,8Z,11Z,14Z,17Z)-eicosapentaenoyl-CoA  (peroxisome)
   Genes: (ACAA1 and HSD17B4 and ACOX1) or (ACAA1 and EHHADH and ACOX1)
   MetaNetX MNXR99356 Closed in the default model.

238. Beta Oxidation of Long Chain Fatty Acid, EC 4.2.1.74
   CoA + H2O + hexacosanoyl-CoA + NAD+ + O2 => acetyl-CoA + H+ + H2O2 + NADH + tetracosanoyl-CoA  (peroxisome)
   Genes: (ACAA1 and HSD17B4 and ACOX1) or (ACAA1 and EHHADH and ACOX1)
   MetaNetX MNXR99367 Closed in the default model.

239. Beta Oxidation of Long Chain Fatty Acid, EC 4.2.1.74
   2 CoA + 2 H2O + 2 NAD+ + 2 O2 + tetracosanoyl-CoA => 2 acetyl-CoA + eicosanoyl-CoA + 2 H+ + 2 H2O2 + 2 NADH  (peroxisome)
   Genes: (ACAA1 and HSD17B4 and ACOX1) or (ACAA1 and EHHADH and ACOX1)
   MetaNetX MNXR99359 Closed in the default model.

240. Beta Oxidation of Long Chain Fatty Acid, EC 4.2.1.74
   CoA + eicosanoyl-CoA + H2O + NAD+ + O2 => acetyl-CoA + H+ + H2O2 + NADH + stearoyl-CoA  (peroxisome)
   Genes: (ACAA1 and HSD17B4 and ACOX1) or (ACAA1 and EHHADH and ACOX1)
   MetaNetX MNXR99337 Closed in the default model.

241. Beta Oxidation of Long Chain Fatty Acid, EC 2.3.1.16
   CoA + H2O + NAD+ + O2 + stearoyl-CoA => acetyl-CoA + H+ + H2O2 + NADH + palmitoyl-CoA  (peroxisome)
   Genes: (ACAA1 and HSD17B4 and ACOX1) or (ACAA1 and EHHADH and ACOX1)
   MetaNetX MNXR99314 Closed in the default model.

242. Beta Oxidation of Long Chain Fatty Acid, EC 4.2.1.74
   4 CoA + 4 H2O + 4 NAD+ + 4 O2 + palmitoyl-CoA => 4 acetyl-CoA + 4 H+ + 4 H2O2 + 4 NADH + octanoyl-CoA  (peroxisome)
   Genes: (ACAA1 and HSD17B4 and ACOX1) or (ACAA1 and EHHADH and ACOX1)
   MetaNetX MNXR99298 Closed in the default model.

243. Palmitoyl Coenzyme A:L-Carnitine O-Palmitoyltransferase, EC 2.3.1.21
   L-carnitine + palmitoyl-CoA <=> CoA + L-palmitoylcarnitine  (peroxisome)
   Genes: CPT1A and CPT2
   Evidence: PMID 1735445, 1988962, 2355017, 6361812, 7892212
   MetaNetX MNXR96384

244. Fatty Acid Beta Oxidation (C16->C14), Peroxisomal
   CoA + H2O + NAD+ + O2 + palmitoyl-CoA => acetyl-CoA + H+ + H2O2 + myristoyl-CoA + NADH  (peroxisome)
   Genes: ACAA1 and EHHADH and HSD17B4 and ACOX1
   Evidence: PMID 11411544, 7876265
   MetaNetX MNXR99296 Closed in the default model.

245. Fatty Acid Beta Oxidation (C14->C12), Peroxisomal
   CoA + H2O + myristoyl-CoA + NAD+ + O2 => acetyl-CoA + H+ + H2O2 + lauroyl-CoA + NADH  (peroxisome)
   Genes: ACAA1 and EHHADH and HSD17B4 and ACOX1
   Evidence: PMID 11411544
   MetaNetX MNXR99283 Closed in the default model.

246. Fatty Acid Beta Oxidation (C12->C10), Peroxisomal
   CoA + H2O + lauroyl-CoA + NAD+ + O2 => acetyl-CoA + decanoyl-CoA + H+ + H2O2 + NADH  (peroxisome)
   Genes: ACAA1 and EHHADH and HSD17B4 and ACOX1
   Evidence: PMID 11411544
   MetaNetX MNXR99274

247. Fatty Acid Beta Oxidation (C10->C8), Peroxisomal
   CoA + decanoyl-CoA + H2O + NAD+ + O2 => acetyl-CoA + H+ + H2O2 + NADH + octanoyl-CoA  (peroxisome)
   Genes: ACAA1 and EHHADH and HSD17B4 and ACOX1
   Evidence: PMID 11411544
   MetaNetX MNXR99263

248. Fatty Acid Beta Oxidation (C24->C22), Peroxisomal
   CoA + H2O + NAD+ + O2 + tetracosanoyl-CoA => acetyl-CoA + docosanoyl-CoA + H+ + H2O2 + NADH  (peroxisome)
   Genes: ACAA1 and EHHADH and HSD17B4 and ACOX1
   Evidence: PMID 2117919 Closed in the default model.

249. Fatty Acid Beta Oxidation (C22->C20), Peroxisomal
   CoA + docosanoyl-CoA + H2O + NAD+ + O2 => acetyl-CoA + eicosanoyl-CoA + H+ + H2O2 + NADH  (peroxisome)
   Genes: ACAA1 and EHHADH and HSD17B4 and ACOX1
   Evidence: PMID 11124748

250. Heptadecanoate Transport into the Mitochondria, EC 1.1.1.88
   heptadecanoylcarnitine [cytosol] <=> heptadecanoylcarnitine [mitochondria]
   Genes: SLC25A20
   Evidence: PMID 14598172
   MetaNetX MNXR100687

251. Lecithin-Cholesterol Acyltransferase, EC 2.3.1.43
   cholesterol + PC-LD pool => cholesterol-ester pool + 2-lysolecithin pool  (extracellular)
   Genes: LCAT
   Evidence: PMID 11435418, 11966470
   MetaNetX MNXR101020

252. Transport into the Mitochondria (Carnitine), EC 4.4.1.5
   (6Z,9Z)-octadecadienoylcarnitine [cytosol] <=> (6Z,9Z)-octadecadienoylcarnitine [mitochondria]
   Genes: SLC25A20
   MetaNetX MNXR101102

253. Transport into the Mitochondria (Carnitine)
   linoleic-carnitine [cytosol] <=> linoleic-carnitine [mitochondria]
   Genes: SLC25A20
   MetaNetX MNXR101106

254. Transport into the Mitochondria (Carnitine)
   gamma-linolenoylcarnitine [cytosol] <=> gamma-linolenoylcarnitine [mitochondria]
   Genes: SLC25A20
   MetaNetX MNXR101113

255. Transport into the Cytosol from Peroxisome (Carnitine)
   O-propanoylcarnitine [peroxisome] => O-propanoylcarnitine [cytosol]
   Evidence: PMID 7654220
   MetaNetX MNXR102418 Closed in the default model.

256. Transport into the Mitochondria from Cytosol (Carnitine)
   O-propanoylcarnitine [cytosol] <=> O-propanoylcarnitine [mitochondria]
   Genes: SLC25A20
   Evidence: PMID 7654220
   MetaNetX MNXR102418

257. Pentadecanoate Transport into the Mitochondria, EC 4.2.1.17
   pentadecanoylcarnitine [cytosol] <=> pentadecanoylcarnitine [mitochondria]
   Genes: SLC25A20
   Evidence: PMID 14598172
   MetaNetX MNXR103324

258. Transport into the Mitochondria (Carnitine), EC 2.4.99.7
   (6Z,9Z,12Z,15Z)-octadecatetraenoylcarnitine [cytosol] <=> (6Z,9Z,12Z,15Z)-octadecatetraenoylcarnitine [mitochondria]
   Genes: SLC25A20
   MetaNetX MNXR104603

259. Transport into the Mitochondria (Carnitine)
   (9Z,12Z,15Z,18Z,21Z)-tetracosapentaenoylcarnitine [cytosol] <=> (9Z,12Z,15Z,18Z,21Z)-tetracosapentaenoylcarnitine [mitochondria]
   Genes: SLC25A20
   MetaNetX MNXR104786

260. Transport into the Mitochondria (Carnitine), EC 3.6.1.15
   (6Z,9Z,12Z,15Z,18Z)-tetracosapentaenoylcarnitine [cytosol] <=> (6Z,9Z,12Z,15Z,18Z)-tetracosapentaenoylcarnitine [mitochondria]
   Genes: SLC25A20
   MetaNetX MNXR104790

261. Transport into the Mitochondria (Carnitine)
   (9Z,12Z,15Z,18Z)-tetracosatetraenoylcarnitine [cytosol] <=> (9Z,12Z,15Z,18Z)-tetracosatetraenoylcarnitine [mitochondria]
   Genes: SLC25A20
   MetaNetX MNXR104794

262. Transport into the Mitochondria (Carnitine), EC 1.11.1.7
   (5Z,8Z,11Z,14Z,17Z)-eicosapentaenoylcarnitine [cytosol] <=> (5Z,8Z,11Z,14Z,17Z)-eicosapentaenoylcarnitine [mitochondria]
   Genes: SLC25A20
   MetaNetX MNXR104904

263. Transport into the Mitochondria (Carnitine), EC 2.7.1.28
   tetradecenoylcarnitine(5) [cytosol] <=> tetradecenoylcarnitine(5) [mitochondria]
   Genes: SLC25A20
   MetaNetX MNXR104751

264. Palmitoyl Coenzyme A:L-Carnitine O-Palmitoyltransferase, EC 2.3.1.21
   L-carnitine + linoleoyl-CoA => CoA + linoleic-carnitine  (peroxisome)
   Genes: CPT1A and CPT2
   Evidence: PMID 1735445, 1988962, 2355017, 6361812, 7892212
   MetaNetX MNXR101105

265. Long-Chain-Fatty-Acid---Coa Ligase, EC 6.2.1.3
   ATP + CoA + palmitolate => AMP + PPi + (2E)-hexadecenoyl-CoA  (endoplasmic reticulum)
   Genes: ACSL4 or ACSL3 or ACSBG2 or SLC27A2 or ACSL1 or ACSL6 or ACSL5
   Evidence: PMID 8584017
   MetaNetX MNXR105452

266. Long-Chain-Fatty-Acid---Coa Ligase, EC 6.2.1.3
   ATP + CoA + palmitolate => AMP + PPi + (2E)-hexadecenoyl-CoA  (cytosol)
   Genes: ACSL4 or ACSL3 or ACSBG2 or SLC27A2 or ACSL1 or ACSL6 or ACSL5
   Evidence: PMID 8584017
   MetaNetX MNXR105452

267. Long-Chain-Fatty-Acid---Coa Ligase, EC 6.2.1.3
   ATP + CoA + 8 H+ + stearidonic acid => AMP + PPi + stearoyl-CoA  (endoplasmic reticulum)
   Genes: ACSL4 or ACSL3 or ACSBG2 or SLC27A2 or ACSL1 or ACSL6 or ACSL5
   Evidence: PMID 8584017 Closed in the default model.

268. Long-Chain-Fatty-Acid---Coa Ligase, EC 6.2.1.3
   ATP + CoA + linolenate => AMP + gamma-linolenoyl-CoA + PPi  (endoplasmic reticulum)
   Genes: ACSL4 or ACSL3 or ACSBG2 or SLC27A2 or ACSL1 or ACSL6 or ACSL5
   Evidence: PMID 8584017
   MetaNetX MNXR105453 Closed in the default model.

269. Long-Chain-Acyl Coenzyme A Dehydrogenase, EC 2.3.1.86
   3-oxooleoyl-CoA + CoA => acetyl-CoA + palmitoleoyl-CoA  (mitochondria)
   Genes: (HADHB and ACAA2) or (ACAA1 and HADHB)

270. RE1516X, EC 1.3.99.13
   FAD + linoleoyl-CoA => FADH2 + trans,cis,cis-2,9,12-octadecatrienoyl-CoA  (peroxisome)
   Genes: ACOX3 or ACOX1
   Evidence: PMID 10407780, 11356167, 8973539 Closed in the default model.

271. RE1517X, EC 1.3.99.13
   cis,cis-palmito-7,10-dienoyl-CoA + FAD <=> FADH2 + trans,cis,cis-2,7,10-hexadecatrienoyl-CoA  (peroxisome)
   Genes: ACOX3 or ACOX1
   Evidence: PMID 10407780, 11356167, 8973539

272. RE1518X, EC 1.3.99.13
   cis,cis-myristo-5,8-dienoyl-CoA + FAD <=> FADH2 + trans-2-cis,cis-5,8-tetradecatrienoyl-CoA  (peroxisome)
   Genes: ACOX3 or ACOX1
   Evidence: PMID 10407780, 11356167, 8973539

273. Long-Chain-Fatty-Acid- Coenzyme A Ligase, EC 6.2.1.3
   ATP + CoA + palmitolate => AMP + palmitoleoyl-CoA + PPi  (mitochondria)
   Genes: ACSL4 or ACSL3 or ACSL1 or ACSL6 or ACSL5
   Evidence: PMID 10479480, 9784915

274. RE2913X, EC 1.3.99.3
   FAD + palmitoleoyl-CoA => FADH2 + trans,cis-hexadeca-2,9-dienoyl-CoA  (peroxisome)
   Genes: ACOX3 or ACOX1
   Evidence: PMID 1047780, 11135616, 8973539 Closed in the default model.

275. RE2914X, EC 1.3.99.3
   (7Z)-tetradecenoyl-CoA + FAD => FADH2 + trans,cis-myristo-2,7-dienoyl-CoA  (peroxisome)
   Genes: ACOX3 or ACOX1
   Evidence: PMID 1047780, 11135616, 8973539 Closed in the default model.

276. Acyl Coenzyme A Oxidase, EC 1.3.3.6
   cis,cis-myristo-5,8-dienoyl-CoA + O2 => H2O2 + trans-2-cis,cis-5,8-tetradecatrienoyl-CoA  (mitochondria)
   Genes: ACOX1
   Evidence: PMID 10407780, 7775433

277. Dodecenoyl Coenzyme A Isomerase, EC 5.3.3.8
   trans-2-cis,cis-5,8-tetradecatrienoyl-CoA <=> (3E,5Z,8Z)-Tetradecatrienoyl Coenzyme A  (mitochondria)
   Genes: EHHADH or ECI1 or ECI2
   Evidence: PMID 10407780, 7775433

278. RE3000M, EC 2.3.1.16
   (3E,5Z,8Z)-Tetradecatrienoyl Coenzyme A <=> Trans-2-Cis,Cis-4,8-Tetradecatrienoyl Coenzyme A  (mitochondria)
   Genes: ECH1
   Evidence: PMID 10407780, 7775433

279. 2,4-Dienoyl Coenzyme A Reductase (NADPH), EC 1.3.1.34
   H+ + NADPH + Trans-2-Cis,Cis-4,8-Tetradecatrienoyl Coenzyme A <=> NADP+ + Trans-3-Cis-8-Tetradecadienoyl Coenzyme A  (mitochondria)
   Genes: DECR1
   Evidence: PMID 10407780, 7775433

280. Dodecenoyl Coenzyme A Isomerase, EC 5.3.3.8
   Trans-2-Cis-8-Tetradecadienoyl Coenzyme A <=> Trans-3-Cis-8-Tetradecadienoyl Coenzyme A  (mitochondria)
   Genes: EHHADH or ECI1 or ECI2
   Evidence: PMID 10407780, 7775433

281. Enoyl Coenzyme A Hydratase, EC 4.2.1.17
   H2O + Trans-2-Cis-8-Tetradecadienoyl Coenzyme A <=> (3S)-3-Hydroxy-Cis-8-Tetradecenoyl Coenzyme A  (mitochondria)
   Genes: HADHA or EHHADH or ECHS1 or HADHB
   Evidence: PMID 10407780, 7775433

282. 3-Hydroxyacyl Coenzyme A Dehydrogenase, EC 1.1.1.35
   NAD+ + (3S)-3-Hydroxy-Cis-8-Tetradecenoyl Coenzyme A <=> H+ + NADH + 3-Oxo-Cis-8-Tetradecenoyl Coenzyme A  (mitochondria)
   Genes: HSD17B10 or EHHADH or HSD17B4 or HADH
   Evidence: PMID 10407780, 7775433

283. Phytanate- Coenzyme A Ligase, EC 6.2.1.24
   ATP + CoA + phytanic acid => AMP + PPi + 3(S)-Phytanoyl Coenzyme A  (peroxisome)
   Genes: SLC27A2
   Evidence: PMID 11356164 Closed in the default model.

284. Phytanoyl Coenzyme A Dioxygenase, EC 1.14.11.18
   AKG + O2 + 3(S)-Phytanoyl Coenzyme A => CO2 + succinate + 3(S)-2-Hydroxyphytanoyl Coenzyme A  (peroxisome)
   Genes: PHYH
   Evidence: PMID 8954107 Closed in the default model.

285. RE3072X, EC 1.2.1.3
   3(S)-2-Hydroxyphytanoyl Coenzyme A => 2(S)-pristanal + formyl-CoA  (peroxisome)
   Genes: HACL1
   Evidence: PMID 10468558 Closed in the default model.

286. Long-Chain-Aldehyde Dehydrogenase, EC 1.2.1.48
   2(S)-pristanal + H2O + NAD+ <=> 2 H+ + NADH + pristanic acid  (peroxisome)
   Evidence: PMID 11356164, 9662422
   MetaNetX MNXR95747

287. Long-Chain-Fatty-Acid- Coenzyme A Ligase, EC 6.2.1.3
   ATP + CoA + pristanic acid <=> (2S)-pristanoyl-CoA + AMP + PPi  (peroxisome)
   Genes: ACSL4 or ACSL3 or SLC27A2 or ACSL1 or ACSL6 or ACSL5
   Evidence: PMID 11060359, 11356164

288. Fatty Acid Activation (C15), Peroxisomal
   ATP + CoA + pristanic acid => AMP + PPi + Pristanoyl Coenzyme A  (peroxisome)
   Genes: SLC27A2
   Evidence: PMID 11591435, 10198260
   MetaNetX MNXR99180 Closed in the default model.

289. Peroxisomal Lumped Long Chain Fatty Acid Oxidation, EC 3.1.4.17
   3 CoA + 3 H2O + 3 NAD+ + 2 O2 + Pristanoyl Coenzyme A => acetyl-CoA + 5 H+ + 2 H2O2 + 3 NADH + 2 propanoyl-CoA + 4,8-Dimethylnonanoyl Coenzyme A  (peroxisome)
   Genes: ACAA1 and ACOX3 and EHHADH and HSD17B4
   Evidence: PMID 11591435, 12814641, 15599942, 1679347, 7487879, 8188243
   MetaNetX MNXR102497 Closed in the default model.

290. Carnitine Dimethyl Nonanoyl Transferase, Revsible, Peroxisomal, EC 2.3.1.7
   L-carnitine + 4,8-Dimethylnonanoyl Coenzyme A => CoA + 4,8-dimethylnonanoylcarnitine  (peroxisome)
   Genes: CROT or CRAT
   Evidence: PMID 15464416, 7829107
   MetaNetX MNXR96377 Closed in the default model.

291. Peroxisomal Acyl Coenzyme A Thioesterase
   H2O + Pristanoyl Coenzyme A => CoA + H+ + pristanic acid  (peroxisome)
   Genes: ACOT2
   Evidence: PMID 10944470
   MetaNetX MNXR103327

292. Fatty Acid Beta Oxidation (C15Br->C13Br), Peroxisomal
   CoA + H2O + NAD+ + O2 + Pristanoyl Coenzyme A => 4,8,12-trimethyltridecanoyl-CoA + H+ + H2O2 + NADH + propanoyl-CoA  (peroxisome)
   Genes: ACAA1 and ACOX3 and EHHADH and HSD17B4
   Evidence: PMID 11591435 Closed in the default model.

293. Fatty Acid Beta Oxidation (C13Br->C11Br), Peroxisomal
   4,8,12-trimethyltridecanoyl-CoA + CoA + H2O + NAD+ + O2 => acetyl-CoA + H+ + H2O2 + NADH + 2,6,10-Trimethyl Undecanoyl Coenzyme A  (peroxisome)
   Genes: ACAA1 and ACOX3 and EHHADH and HSD17B4
   Evidence: PMID 11591435 Closed in the default model.

294. Fatty Acid Beta Oxidation (C11Br->C9Br), Peroxisomal
   CoA + H2O + NAD+ + O2 + 2,6,10-Trimethyl Undecanoyl Coenzyme A => H+ + H2O2 + NADH + propanoyl-CoA + 4,8-Dimethylnonanoyl Coenzyme A  (peroxisome)
   Genes: ACAA1 and ACOX3 and EHHADH and HSD17B4
   Evidence: PMID 11591435 Closed in the default model.

295. RE3110R, EC 3.3.2.9
   (6Z,9Z,12Z,15Z)-octadecatetraenoyl-CoA + H+ + malonyl-CoA => CO2 + CoA + 3-keto-eicosa-8,11,14,17-all-cis-tetraenoyl-CoA  (endoplasmic reticulum)
   Genes: ELOVL5 or ELOVL1 or ELOVL6 or ELOVL2
   Evidence: PMID 10970790

296. RE3112R, EC 3.1.3.59
   H+ + NADPH + 3-keto-eicosa-8,11,14,17-all-cis-tetraenoyl-CoA <=> NADP+ + 3(S)-hydroxy-all-cis-8,11,14,17-eicosatetraenoyl-CoA  (endoplasmic reticulum)
   Genes: ELOVL1
   Evidence: PMID 10970790

297. RE3113R
   3(S)-hydroxy-all-cis-8,11,14,17-eicosatetraenoyl-CoA <=> H2O + eicosa-(2E,8Z,11Z,14Z,17Z)-pentaenoyl-CoA  (endoplasmic reticulum)
   Genes: ELOVL1
   Evidence: PMID 10970790

298. RE3106R
   H+ + NADPH + eicosa-(2E,8Z,11Z,14Z,17Z)-pentaenoyl-CoA <=> (8Z,11Z,14Z,17Z)-eicosatetraenoyl-CoA + NADP+  (endoplasmic reticulum)
   Genes: ELOVL1
   Evidence: PMID 10970790

299. RE3170R
   (8Z,11Z,14Z,17Z)-eicosatetraenoyl-CoA + H+ + malonyl-CoA => CO2 + CoA + 3-oxo-docosa-10,13,16,19-all-cis-tetraenoyl-CoA  (endoplasmic reticulum)
   Genes: ELOVL5 or ELOVL1 or ELOVL6 or ELOVL2
   Evidence: PMID 10970790

300. RE3171R, EC 6.2.1.3
   H+ + NADPH + 3-oxo-docosa-10,13,16,19-all-cis-tetraenoyl-CoA <=> NADP+ + 3(S)-hydroxy-docosa-10,13,16,19-all-cis-tetraenoyl-CoA  (endoplasmic reticulum)
   Genes: ELOVL1
   Evidence: PMID 10970790

Subsystem: Fatty acid oxidation